workspaceWorkingMsiModel25Aug (franciscozorrilla/Chalmers-iGEM2018): C5-branched dibasic acid metabolism
Organism: an organism or community that the file does not name
4 reactions.

1. HMR_8662, EC 6.2.1.5
   CoA + GTP + itaconate ⇌ GDP + itaconyl-CoA + Pi  (system)

2. HMR_8663, EC 6.2.1.5
   ADP + itaconyl-CoA + Pi ⇌ ATP + CoA + itaconate  (system)

3. HMR_8667, EC 6.2.1.5
   ADP + mesaconyl-CoA + Pi ⇌ ATP + CoA + mesaconate  (system)

4. HMR_8668, EC 6.2.1.5
   CoA + GTP + mesaconate ⇌ GDP + mesaconyl-CoA + Pi  (system)